phaeogem Thalassiosira pseudonana: UTP and CTP dephosphorylation II
Organism: Thalassiosira pseudonana
3 reactions and 6 genes.

1. CTP synthase (CTPSYN-RXN)
   ATP + UTP + L-glutamine + H2O -> 2 H+ + ADP + phosphate + CTP + L-glutamate  (cytosol)
   Genes: (THAPSDRAFT_20916) or (THAPSDRAFT_269080) or (THAPS_35527)

2. apyrase (RXN-12200)
   2 H2O + CTP -> 2 H+ + 2 phosphate + CMP  (cytosol)
   Genes: (THAPSDRAFT_261769) or (THAPSDRAFT_263540) or (THAPSDRAFT_263386)

3. apyrase (RXN-12199)
   2 H2O + UTP -> 2 H+ + 2 phosphate + UMP  (cytosol)
   Genes: (THAPSDRAFT_261769) or (THAPSDRAFT_263540) or (THAPSDRAFT_263386)